Pathway: Metabolic pathways - Pseudomonas brenneri (part 9 of 9)
KEGG pathway pbre01100
Organism: Pseudomonas brenneri (Prokaryotes > Bacteria > other Gammaproteobacteria > Pseudomonas)
The steps and any description are KEGG's general ones. This genome's genes are matched to them by orthology.

Further reactions
- ADP-ribose <=> D-Ribose 5-phosphate. ADP-ribose + H2O <=> AMP + D-Ribose 5-phosphate (R01054, EC 3.6.1.13, 3.6.1.-). Catalysed by ADP-ribose diphosphatase: QDY63_03780; ADP compounds hydrolase: nudE (QDY63_02670).
- 2-Oxosuccinamate <=> Oxaloacetate. 2-Oxosuccinamate + H2O <=> Oxaloacetate + Ammonia (R00348, EC 3.5.1.3). Catalysed by omega-amidase: QDY63_06660.
- 5-Methylcytosine <=> Thymine. 5-Methylcytosine + H2O <=> Thymine + Ammonia (R01411, EC 3.5.4.1). Catalysed by cytosine/creatinine deaminase: codA.
- Cob(I)alamin <=> Cobamide coenzyme. ATP + Cob(I)alamin <=> Triphosphate + Cobamide coenzyme (R01492, EC 2.5.1.17). Catalysed by cob(I)alamin adenosyltransferase: QDY63_22745; cob(I)alamin adenosyltransferase: cobO.
- 2-Amino-2-deoxy-D-gluconate <=> 2-Dehydro-3-deoxy-D-gluconate. 2-Amino-2-deoxy-D-gluconate <=> 2-Dehydro-3-deoxy-D-gluconate + Ammonia (R01544, EC 4.3.1.9). Catalysed by glucosaminate ammonia-lyase: trxB (QDY63_05955).
- Deoxycytidine <=> dCMP. dCMP + H2O <=> Deoxycytidine + Orthophosphate (R01664, EC 3.1.3.5). Catalysed by 5'-nucleotidase: QDY63_19680; 5'/3'-nucleotidase: surE.
- Pyridoxal <=> Pyridoxamine. Pyridoxamine + H2O + Oxygen <=> Pyridoxal + Ammonia + Hydrogen peroxide (R01710, EC 1.4.3.5). Catalysed by pyridoxamine 5'-phosphate oxidase: pdxH.
- Pyridoxal <=> Pyridoxine. Pyridoxine + Oxygen <=> Pyridoxal + Hydrogen peroxide (R01711, EC 1.4.3.5). Catalysed by pyridoxamine 5'-phosphate oxidase: pdxH.
- (R)-S-Lactoylglutathione <=> (R)-Lactate. (R)-S-Lactoylglutathione + H2O <=> Glutathione + (R)-Lactate (R01736, EC 3.1.2.6). Catalysed by hydroxyacylglutathione hydrolase: gloB (QDY63_16610), QDY63_24455.
- 2-Keto-D-gluconic acid <=> D-Gluconic acid. D-Gluconic acid + NADP+ <=> 2-Keto-D-gluconic acid + NADPH + H+ (R01739, EC 1.1.1.215). Catalysed by glyoxylate/hydroxypyruvate/2-ketogluconate reductase: QDY63_24275.
- 2-Keto-D-gluconic acid <=> D-Gluconic acid. D-Gluconic acid + FAD <=> 2-Keto-D-gluconic acid + FADH2 (R01741, EC 1.1.99.3). Catalysed by gluconate 2-dehydrogenase alpha chain: QDY63_01620; gluconate 2-dehydrogenase gamma chain: QDY63_01615; gluconate 2-dehydrogenase (acceptor) , cytochrome c subunit: QDY63_01625.
- O-Acetyl-L-homoserine <=> L-Homoserine. Acetyl-CoA + L-Homoserine <=> CoA + O-Acetyl-L-homoserine (R01776, EC 2.3.1.31). Catalysed by homoserine O-acetyltransferase/O-succinyltransferase: QDY63_28165.
- Quinate <=> 3-Dehydroquinate. Quinate + NAD+ <=> 3-Dehydroquinate + NADH + H+ (R01872, EC 1.1.1.24). Catalysed by quinate/shikimate dehydrogenase (NAD+): QDY63_25605.
- Quinate <=> 3-Dehydroquinate. Quinate + PQQ <=> PQQH2 + 3-Dehydroquinate (R01873, EC 1.1.5.8). Catalysed by quinate dehydrogenase (quinone): QDY63_15460.
- Imidazole-4-acetaldehyde <=> Imidazole-4-acetate. Imidazole-4-acetaldehyde + NAD+ + H2O <=> Imidazole-4-acetate + NADH + H+ (R04065, EC 1.2.1.3). Catalysed by aldehyde dehydrogenase (NAD+): QDY63_15590, QDY63_19140.
- Mannitol <=> D-Mannitol 1-phosphate. D-Mannitol 1-phosphate + H2O <=> Mannitol + Orthophosphate (R02167, EC 3.1.3.22). Catalysed by mannitol-1-/sugar-/sorbitol-6-phosphatase: QDY63_10595.
- (S)-Lactaldehyde <=> (S)-Lactate. (S)-Lactaldehyde + NAD+ + H2O <=> (S)-Lactate + NADH + H+ (R01446, EC 1.2.1.22). Catalysed by lactaldehyde dehydrogenase / glycolaldehyde dehydrogenase: aldA.
- Nicotinamide-beta-riboside <=> Nicotinamide D-ribonucleotide. Nicotinamide D-ribonucleotide + H2O <=> Nicotinamide-beta-riboside + Orthophosphate (R02323, EC 3.1.3.5). Catalysed by 5'-nucleotidase: QDY63_19680; 5'/3'-nucleotidase: surE.
- Nicotinamide D-ribonucleotide <=> NAD+. NAD+ + H2O <=> AMP + Nicotinamide D-ribonucleotide (R00103, EC 3.6.1.22, 3.6.1.9). Catalysed by NAD+ diphosphatase: nudC; nucleoside triphosphate diphosphatase: mazG.
- Nicotinamide D-ribonucleotide <=> NAD+. ATP + Nicotinamide D-ribonucleotide <=> Diphosphate + NAD+ (R00137, EC 2.7.7.18). Catalysed by nicotinate-nucleotide adenylyltransferase: nadD.
- Nicotinamide D-ribonucleotide <=> Nicotinate D-ribonucleotide. Nicotinamide D-ribonucleotide + H2O <=> Nicotinate D-ribonucleotide + Ammonia (R02322, EC 3.5.1.42). Catalysed by nicotinamide-nucleotide amidase: QDY63_23320.
- L-Rhamnofuranose <=> L-Rhamnono-1,4-lactone. L-Rhamnofuranose + NAD+ <=> L-Rhamnono-1,4-lactone + NADH + H+ (R03942, EC 1.1.1.173). Catalysed by L-rhamnose 1-dehydrogenase: QDY63_16900.
- L-Rhamnonate <=> 2-Dehydro-3-deoxy-L-rhamnonate. L-Rhamnonate <=> 2-Dehydro-3-deoxy-L-rhamnonate + H2O (R03774, EC 4.2.1.90). Catalysed by L-rhamnonate dehydratase: rhmD (QDY63_16865).
- Deoxyuridine <=> dUMP. dUMP + H2O <=> Deoxyuridine + Orthophosphate (R02102, EC 3.1.3.5). Catalysed by 5'-nucleotidase: QDY63_19680; 5'/3'-nucleotidase: surE.
- (R)-S-Lactoylglutathione <=> Methylglyoxal. (R)-S-Lactoylglutathione <=> Glutathione + Methylglyoxal (R02530, EC 4.4.1.5). Catalysed by lactoylglutathione lyase: gloA (QDY63_14905).
- 2-Keto-D-gluconic acid <=> 6-Phospho-2-dehydro-D-gluconate. ATP + 2-Keto-D-gluconic acid <=> ADP + 6-Phospho-2-dehydro-D-gluconate (R02658, EC 2.7.1.13). Catalysed by dehydrogluconokinase: QDY63_15675.
- 6-Phospho-2-dehydro-D-gluconate <=> 6-Phospho-D-gluconate. 6-Phospho-D-gluconate + NAD+ <=> 6-Phospho-2-dehydro-D-gluconate + NADH + H+ (R02032, EC 1.1.1.43). Catalysed by phosphogluconate 2-dehydrogenase: QDY63_15665.
- 6-Phospho-2-dehydro-D-gluconate <=> 6-Phospho-D-gluconate. 6-Phospho-D-gluconate + NADP+ <=> 6-Phospho-2-dehydro-D-gluconate + NADPH + H+ (R02034, EC 1.1.1.43). Catalysed by phosphogluconate 2-dehydrogenase: QDY63_15665.
- beta-D-Fructose 6-phosphate <=> alpha-D-Glucose 6-phosphate. alpha-D-Glucose 6-phosphate <=> beta-D-Fructose 6-phosphate (R02740, EC 5.3.1.9). Catalysed by glucose-6-phosphate isomerase: pgi.
- 2-Deoxy-D-ribose 5-phosphate <=> Deoxyribose. 2-Deoxy-D-ribose 5-phosphate + ADP <=> Deoxyribose + ATP (R02750, EC 2.7.1.15). Catalysed by ribokinase: rbsK.
- 3-Oxoacyl-[acyl-carrier protein] <=> (3R)-3-Hydroxyacyl-[acyl-carrier protein]. (3R)-3-Hydroxyacyl-[acyl-carrier protein] + NADP+ <=> 3-Oxoacyl-[acyl-carrier protein] + NADPH + H+ (R02767, EC 1.1.1.100). Catalysed by 3-oxoacyl-[acyl-carrier protein] reductase: fabG, QDY63_04595, QDY63_11560, QDY63_13445, QDY63_19145, QDY63_21260, QDY63_23185, QDY63_23865, QDY63_23870.
- (3R)-3-Hydroxyacyl-[acyl-carrier protein] <=> trans-2,3-Dehydroacyl-[acyl-carrier protein]. (3R)-3-Hydroxyacyl-[acyl-carrier protein] <=> trans-2,3-Dehydroacyl-[acyl-carrier protein] + H2O (R10208, EC 4.2.1.59). Catalysed by 3-hydroxyacyl-[acyl-carrier protein] dehydratase / trans-2-decenoyl-[acyl-carrier protein] isomerase: fabA; 3-hydroxyacyl-[acyl-carrier-protein] dehydratase: fabZ.
- UDP-N-acetylmuramoyl-L-alanine <=> UDP-N-acetylmuramoyl-L-alanyl-D-glutamate. ATP + UDP-N-acetylmuramoyl-L-alanine + D-Glutamate <=> ADP + Orthophosphate + UDP-N-acetylmuramoyl-L-alanyl-D-glutamate (R02783, EC 6.3.2.9). Catalysed by UDP-N-acetylmuramoylalanine--D-glutamate ligase: murD (QDY63_24380).
- UDP-N-acetylmuramoyl-L-alanyl-gamma-D-glutamyl-L-lysine <=> UDPMurNAc(oyl-L-Ala-D-gamma-Glu-L-Lys-D-Ala-D-Ala). ATP + UDP-N-acetylmuramoyl-L-alanyl-gamma-D-glutamyl-L-lysine + D-Alanyl-D-alanine <=> ADP + Orthophosphate + UDPMurNAc(oyl-L-Ala-D-gamma-Glu-L-Lys-D-Ala-D-Ala) (R04573, EC 6.3.2.10). Catalysed by UDP-N-acetylmuramoyl-tripeptide--D-alanyl-D-alanine ligase: murF.
- UDPMurNAc(oyl-L-Ala-D-gamma-Glu-L-Lys-D-Ala-D-Ala) <=> MurAc(oyl-L-Ala-D-gamma-Glu-L-Lys-D-Ala-D-Ala)-diphospho-undecaprenol. UDPMurNAc(oyl-L-Ala-D-gamma-Glu-L-Lys-D-Ala-D-Ala) + di-trans,poly-cis-Undecaprenyl phosphate <=> UMP + MurAc(oyl-L-Ala-D-gamma-Glu-L-Lys-D-Ala-D-Ala)-diphospho-undecaprenol (R05629, EC 2.7.8.13). Catalysed by phospho-N-acetylmuramoyl-pentapeptide-transferase: mraY.
- MurAc(oyl-L-Ala-D-gamma-Glu-L-Lys-D-Ala-D-Ala)-diphospho-undecaprenol <=> Undecaprenyl-diphospho-N-acetylmuramoyl-(N-acetylglucosamine)-L-alanyl-gamma-D-glutamyl-L-lysyl-D-alanyl-D-alanine. MurAc(oyl-L-Ala-D-gamma-Glu-L-Lys-D-Ala-D-Ala)-diphospho-undecaprenol + UDP-N-acetyl-alpha-D-glucosamine <=> Undecaprenyl-diphospho-N-acetylmuramoyl-(N-acetylglucosamine)-L-alanyl-gamma-D-glutamyl-L-lysyl-D-alanyl-D-alanine + UDP (R05662, EC 2.4.1.227). Catalysed by UDP-N-acetylglucosamine--N-acetylmuramyl-(pentapeptide) pyrophosphoryl-undecaprenol N-acetylglucosamine transferase: murG.
- XTP <=> Xanthosine 5'-phosphate. XTP + H2O <=> Xanthosine 5'-phosphate + Diphosphate (R02720, EC 3.6.1.66). Catalysed by XTP/dITP diphosphohydrolase: rdgB.
- Pantetheine <=> Pantetheine 4'-phosphate. ATP + Pantetheine <=> ADP + Pantetheine 4'-phosphate (R02971, EC 2.7.1.33). Catalysed by type III pantothenate kinase: QDY63_26820.
- UDP-N-acetylmuramoyl-L-alanine <=> UDP-N-acetylmuramate. ATP + UDP-N-acetylmuramate + L-Alanine <=> ADP + Orthophosphate + UDP-N-acetylmuramoyl-L-alanine (R03193, EC 6.3.2.8). Catalysed by UDP-N-acetylmuramate--alanine ligase: murC (QDY63_24365).
- 4-Trimethylammoniobutanal <=> 4-Trimethylammoniobutanoate. 4-Trimethylammoniobutanal + NAD+ + H2O <=> 4-Trimethylammoniobutanoate + NADH + H+ (R03283, EC 1.2.1.3). Catalysed by aldehyde dehydrogenase (NAD+): QDY63_15590, QDY63_19140.
- 2-Carboxy-2,5-dihydro-5-oxofuran-2-acetate <=> 3-Carboxy-cis,cis-muconate (R03307, EC 5.5.1.2). Catalysed by 3-carboxy-cis,cis-muconate cycloisomerase: QDY63_07680.
- 3-Carboxy-cis,cis-muconate <=> 3,4-Dihydroxybenzoate. 3,4-Dihydroxybenzoate + Oxygen <=> 3-Carboxy-cis,cis-muconate (R01631, EC 1.13.11.3). Catalysed by protocatechuate 3,4-dioxygenase, alpha subunit: pcaG (QDY63_07670); protocatechuate 3,4-dioxygenase, beta subunit: pcaH (QDY63_07665).
- 2-Carboxy-2,5-dihydro-5-oxofuran-2-acetate <=> 2-Oxo-2,3-dihydrofuran-5-acetate. 2-Carboxy-2,5-dihydro-5-oxofuran-2-acetate <=> 2-Oxo-2,3-dihydrofuran-5-acetate + CO2 (R03470, EC 4.1.1.44). Catalysed by 4-carboxymuconolactone decarboxylase: pcaC (QDY63_07690), QDY63_18720, QDY63_24780.
- 3'-AMP <=> Adenosine. 3'-AMP + H2O <=> Adenosine + Orthophosphate (R01562, EC 3.1.3.6). Catalysed by 5'/3'-nucleotidase: surE.
- 3'-UMP <=> Uridine. 3'-UMP + H2O <=> Uridine + Orthophosphate (R01877, EC 3.1.3.6). Catalysed by 5'/3'-nucleotidase: surE.
- Cyanate <=> Carbamate. Cyanate + H+ + HCO3- <=> CO2 + Carbamate (R03546, EC 4.2.1.104). Catalysed by cyanate lyase: cynS (QDY63_08365).
- Carbamate <=> Carbamoyl phosphate. ATP + Carbamate <=> ADP + Carbamoyl phosphate (R01395, EC 2.7.2.2, 6.3.5.5). Catalysed by carbamate kinase: arcC; carbamoyl-phosphate synthase large subunit: carB; carbamoyl-phosphate synthase small subunit: carA.
- D-Allose 6-phosphate <=> D-Allulose 6-phosphate (R09030, EC 5.3.1.6). Catalysed by ribose 5-phosphate isomerase B: rpiB.
- Hydrogen selenide <=> Selenophosphoric acid. ATP + Hydrogen selenide + H2O <=> AMP + Selenophosphoric acid + Orthophosphate (R03595, EC 2.7.9.3). Catalysed by selenide, water dikinase: selD (QDY63_18535).
- Glutaminyl-tRNA <=> L-Glutamine. ATP + L-Glutamine + tRNA(Gln) <=> AMP + Diphosphate + Glutaminyl-tRNA (R03652, EC 6.1.1.18). Catalysed by glutaminyl-tRNA synthetase: QDY63_18515.
- Phylloquinone <=> Phylloquinol. Phylloquinone + NADH + H+ <=> Phylloquinol + NAD+ (R03816, EC 1.6.5.2). Catalysed by NAD(P)H dehydrogenase (quinone): wrbA.
- Glutaminyl-tRNA <=> L-Glutamyl-tRNA(Gln). Glutaminyl-tRNA + L-Glutamate + Orthophosphate + ADP <=> L-Glutamyl-tRNA(Gln) + L-Glutamine + ATP + H2O (R03905, EC 6.3.5.7). Catalysed by aspartyl-tRNA(Asn)/glutamyl-tRNA(Gln) amidotransferase subunit A: QDY63_11840, QDY63_13140, QDY63_17170, gatA (QDY63_24760); aspartyl-tRNA(Asn)/glutamyl-tRNA(Gln) amidotransferase subunit B: gatB (QDY63_24765); aspartyl-tRNA(Asn)/glutamyl-tRNA(Gln) amidotransferase subunit C: gatC (QDY63_24755).
- 3'-CMP <=> Cytidine. 3'-CMP + H2O <=> Cytidine + Orthophosphate (R02370, EC 3.1.3.6). Catalysed by 5'/3'-nucleotidase: surE.
- 2-Hydroxyglutarate <=> 2-Hydroxyglutaryl-CoA. Acetyl-CoA + 2-Hydroxyglutarate <=> Acetate + 2-Hydroxyglutaryl-CoA (R04000, EC 2.8.3.12). Catalysed by glutaconate CoA-transferase, subunit B: QDY63_07655.
- 3-Hydroxyisovaleryl-CoA <=> 3-Methylcrotonyl-CoA. 3-Hydroxyisovaleryl-CoA <=> 3-Methylcrotonyl-CoA + H2O (R04137, EC 4.2.1.17). Catalysed by enoyl-CoA hydratase: QDY63_15275; 3-hydroxyacyl-CoA dehydrogenase / enoyl-CoA hydratase / 3-hydroxybutyryl-CoA epimerase: QDY63_21380; 3-hydroxyacyl-CoA dehydrogenase / enoyl-CoA hydratase / 3-hydroxybutyryl-CoA epimerase / enoyl-CoA isomerase: fadB.
- 2-Aminoethylphosphonate <=> Phosphonoacetaldehyde. 2-Aminoethylphosphonate + Pyruvate <=> Phosphonoacetaldehyde + L-Alanine (R04152, EC 2.6.1.37). Catalysed by 2-aminoethylphosphonate-pyruvate transaminase: QDY63_12145.
- (2S,3S)-3-Hydroxy-2-methylbutanoyl-CoA <=> 2-Methylacetoacetyl-CoA. (2S,3S)-3-Hydroxy-2-methylbutanoyl-CoA + NAD+ <=> 2-Methylacetoacetyl-CoA + NADH + H+ (R04203, EC 1.1.1.35). Catalysed by 3-hydroxyacyl-CoA dehydrogenase / enoyl-CoA hydratase / 3-hydroxybutyryl-CoA epimerase: QDY63_21380; 3-hydroxyacyl-CoA dehydrogenase / enoyl-CoA hydratase / 3-hydroxybutyryl-CoA epimerase / enoyl-CoA isomerase: fadB.
- (2S,3S)-3-Hydroxy-2-methylbutanoyl-CoA <=> 2-Methylbut-2-enoyl-CoA. (2S,3S)-3-Hydroxy-2-methylbutanoyl-CoA <=> 2-Methylbut-2-enoyl-CoA + H2O (R04204, EC 4.2.1.17). Catalysed by enoyl-CoA hydratase: QDY63_15275; 3-hydroxyacyl-CoA dehydrogenase / enoyl-CoA hydratase / 3-hydroxybutyryl-CoA epimerase: QDY63_21380; 3-hydroxyacyl-CoA dehydrogenase / enoyl-CoA hydratase / 3-hydroxybutyryl-CoA epimerase / enoyl-CoA isomerase: fadB.
- 2-Methylbut-2-enoyl-CoA <=> (S)-2-Methylbutanoyl-CoA. (S)-2-Methylbutanoyl-CoA + Acceptor <=> 2-Methylbut-2-enoyl-CoA + Reduced acceptor (R03172, EC 1.3.8.1, 1.3.8.7). Catalysed by butyryl-CoA dehydrogenase: QDY63_15270; acyl-CoA dehydrogenase: QDY63_12275, QDY63_13685, QDY63_20895.
- 5-Hydroxyindoleacetaldehyde <=> 5-Hydroxyindoleacetate. 5-Hydroxyindoleacetaldehyde + NAD+ + H2O <=> 5-Hydroxyindoleacetate + H+ + NADH (R04903, EC 1.2.1.3). Catalysed by aldehyde dehydrogenase (NAD+): QDY63_15590, QDY63_19140.
- L-Selenocystathionine <=> Selenohomocysteine. L-Selenocystathionine + H2O <=> Selenohomocysteine + Ammonia + Pyruvate (R04941, EC 4.4.1.13). Catalysed by cysteine-S-conjugate beta-lyase: QDY63_16830.
- Selenohomocysteine <=> L-Selenomethionine. Selenohomocysteine + 5-Methyltetrahydropteroyltri-L-glutamate <=> L-Selenomethionine + Tetrahydropteroyltri-L-glutamate (R09365, EC 2.1.1.13, 2.1.1.14). Catalysed by 5-methyltetrahydrofolate--homocysteine methyltransferase: metH; 5-methyltetrahydropteroyltriglutamate--homocysteine methyltransferase: metE.
- L-Selenomethionine <=> Methaneselenol. L-Selenomethionine + H2O <=> Methaneselenol + Ammonia + 2-Oxobutanoate (R04770, EC 4.4.1.11). Catalysed by methionine-gamma-lyase: QDY63_11715.
- L-Selenomethionine <=> Selenomethionyl-tRNA(Met). ATP + L-Selenomethionine + tRNA(Met) <=> AMP + Diphosphate + Selenomethionyl-tRNA(Met) (R04773, EC 6.1.1.10). Catalysed by methionyl-tRNA synthetase: metG (QDY63_23440).
- Guanosine 3'-phosphate <=> Guanosine. Guanosine 3'-phosphate + H2O <=> Guanosine + Orthophosphate (R02148, EC 3.1.3.6). Catalysed by 5'/3'-nucleotidase: surE.
- Ethanol <=> Acetaldehyde. Ethanol + 2 Ferricytochrome c <=> 2 Ferrocytochrome c + Acetaldehyde + 2 H+ (R05198, EC 1.1.2.8). Catalysed by alcohol dehydrogenase (cytochrome c): exaA (QDY63_18820).
- trans-3-Chloroacrylic acid <=> trans-3-Chloroallyl aldehyde. trans-3-Chloroallyl aldehyde + H2O <=> trans-3-Chloroacrylic acid + 2 H+ (R05237, EC 1.2.1.3). Catalysed by aldehyde dehydrogenase (NAD+): QDY63_15590, QDY63_19140.
- trans-3-Chloroallyl aldehyde <=> trans-3-Chloro-2-propene-1-ol. trans-3-Chloro-2-propene-1-ol + NAD+ <=> trans-3-Chloroallyl aldehyde + NADH + H+ (R05233, EC 1.1.1.1). Catalysed by S-(hydroxymethyl)glutathione dehydrogenase / alcohol dehydrogenase: QDY63_07335; alcohol dehydrogenase: yiaY.
- cis-3-Chloroacrylic acid <=> cis-3-Chloroallyl aldehyde. cis-3-Chloroallyl aldehyde + H2O <=> cis-3-Chloroacrylic acid + 2 H+ (R05238, EC 1.2.1.3). Catalysed by aldehyde dehydrogenase (NAD+): QDY63_15590, QDY63_19140.
- cis-3-Chloroallyl aldehyde <=> cis-3-Chloro-2-propene-1-ol. cis-3-Chloro-2-propene-1-ol + NAD+ <=> cis-3-Chloroallyl aldehyde + NADH + H+ (R05234, EC 1.1.1.1). Catalysed by S-(hydroxymethyl)glutathione dehydrogenase / alcohol dehydrogenase: QDY63_07335; alcohol dehydrogenase: yiaY.
- Chloroacetic acid <=> Chloroacetaldehyde. Chloroacetaldehyde + NAD+ + H2O <=> Chloroacetic acid + NADH + H+ (R05286, EC 1.2.1.3). Catalysed by aldehyde dehydrogenase (NAD+): QDY63_15590, QDY63_19140.
- Chloroacetaldehyde <=> 2-Chloroethanol. 2-Chloroethanol + 2 Ferricytochrome c <=> Chloroacetaldehyde + 2 Ferrocytochrome c + 2 H+ (R05285, EC 1.1.2.8). Catalysed by alcohol dehydrogenase (cytochrome c): exaA.
- Adipyl-CoA <=> 5-Carboxy-2-pentenoyl-CoA. Adipyl-CoA + FAD <=> 5-Carboxy-2-pentenoyl-CoA + FADH2 (R06943, EC 1.3.99.-). Catalysed by acyl-CoA dehydrogenase: QDY63_10030.
- cis-2-Chloro-4-carboxymethylenebut-2-en-1,4-olide <=> 2-Chloromaleylacetate. cis-2-Chloro-4-carboxymethylenebut-2-en-1,4-olide + H2O <=> 2-Chloromaleylacetate (R05511, EC 3.1.1.45). Catalysed by carboxymethylenebutenolidase: yghX.
- D-Galactarate <=> 5-Dehydro-4-deoxy-D-glucarate. D-Galactarate <=> 5-Dehydro-4-deoxy-D-glucarate + H2O (R05608, EC 4.2.1.42). Catalysed by galactarate dehydratase: garD (QDY63_24805).
- Cobalt-precorrin 3 <=> Cobalt-precorrin 4. Cobalt-precorrin 3 + S-Adenosyl-L-methionine <=> Cobalt-precorrin 4 + S-Adenosyl-L-homocysteine (R05809, EC 2.1.1.131). Catalysed by cobalt-precorrin 5A hydrolase / cobalt-factor III methyltransferase / precorrin-3B C17-methyltransferase: cobJ.
- L-Allothreonine <=> Glycine. L-Allothreonine <=> Glycine + Acetaldehyde (R06171, EC 4.1.2.48). Catalysed by threonine aldolase: ltaE, QDY63_27600.
- (R,R)-Tartaric acid <=> 2-Hydroxy-3-oxosuccinate. (R,R)-Tartaric acid + NAD+ <=> 2-Hydroxy-3-oxosuccinate + NADH + H+ (R06180, EC 1.1.1.93). Catalysed by tartrate dehydrogenase/decarboxylase / D-malate dehydrogenase: QDY63_19135.
- 2-Fluorobenzoate <=> 2-Fluorocyclohexadiene-cis,cis-1,2-diol-1-carboxylate. 2-Fluorobenzoate + NADH + H+ + Oxygen <=> 2-Fluorocyclohexadiene-cis,cis-1,2-diol-1-carboxylate + NAD+ (R08100, EC 1.14.12.10). Catalysed by benzoate/toluate 1,2-dioxygenase subunit alpha: QDY63_15505; benzoate/toluate 1,2-dioxygenase subunit beta: benB; benzoate/toluate 1,2-dioxygenase reductase component: benC.
- 3-Fluorobenzoate <=> 5-Fluorocyclohexadiene-cis,cis-1,2-diol-1-carboxylate. 3-Fluorobenzoate + NADH + H+ + Oxygen <=> 5-Fluorocyclohexadiene-cis,cis-1,2-diol-1-carboxylate + NAD+ (R08109, EC 1.14.12.10). Catalysed by benzoate/toluate 1,2-dioxygenase subunit alpha: QDY63_15505; benzoate/toluate 1,2-dioxygenase subunit beta: benB; benzoate/toluate 1,2-dioxygenase reductase component: benC.
- 5-Fluorocyclohexadiene-cis,cis-1,2-diol-1-carboxylate <=> 4-Fluorocatechol. 5-Fluorocyclohexadiene-cis,cis-1,2-diol-1-carboxylate + NAD+ <=> 4-Fluorocatechol + NADH + CO2 + H+ (R08112, EC 1.3.1.25). Catalysed by dihydroxycyclohexadiene carboxylate dehydrogenase: QDY63_15520.
- 4-Fluorocatechol <=> 3-Fluoro-cis,cis-muconate. 4-Fluorocatechol + Oxygen <=> 3-Fluoro-cis,cis-muconate (R08115, EC 1.13.11.1). Catalysed by catechol 1,2-dioxygenase: catA.
- 3-Fluoro-cis,cis-muconate <=> 4-Fluoromuconolactone (R08116, EC 5.5.1.1). Catalysed by muconate cycloisomerase: QDY63_04830.
- 4-Fluoromuconolactone <=> 2-Maleylacetate. 4-Fluoromuconolactone + H2O <=> 2-Maleylacetate + Hydrofluoric acid (R08121, EC 3.1.1.45). Catalysed by carboxymethylenebutenolidase: yghX.
- 4-Fluorobenzoate <=> 4-Fluorocyclohexadiene-cis,cis-1,2-diol-1-carboxylate. 4-Fluorobenzoate + NADH + H+ + Oxygen <=> 4-Fluorocyclohexadiene-cis,cis-1,2-diol-1-carboxylate + NAD+ (R08110, EC 1.14.12.10). Catalysed by benzoate/toluate 1,2-dioxygenase subunit alpha: QDY63_15505; benzoate/toluate 1,2-dioxygenase subunit beta: benB; benzoate/toluate 1,2-dioxygenase reductase component: benC.
- 4-Fluorocyclohexadiene-cis,cis-1,2-diol-1-carboxylate <=> 4-Fluorocatechol. 4-Fluorocyclohexadiene-cis,cis-1,2-diol-1-carboxylate + NAD+ <=> 4-Fluorocatechol + NADH + CO2 + H+ (R08113, EC 1.3.1.25). Catalysed by dihydroxycyclohexadiene carboxylate dehydrogenase: QDY63_15520.
- FADH2 <=> FAD. FADH2 + NAD+ <=> FAD + NADH + H+ (R09748, EC 1.5.1.36). Catalysed by 4-hydroxyphenylacetate 3-hydroxylase, reductase component: QDY63_17125.
- Reduced riboflavin <=> Riboflavin. Reduced riboflavin + NAD+ <=> Riboflavin + NADH + H+ (R09750, EC 1.5.1.36). Catalysed by 4-hydroxyphenylacetate 3-hydroxylase, reductase component: QDY63_17125.
- 1D-chiro-Inositol <=> 1-Keto-D-chiro-inositol. 1D-chiro-Inositol + NAD+ <=> 1-Keto-D-chiro-inositol + NADH + H+ (R09951, EC 1.1.1.369). Catalysed by myo-inositol 2-dehydrogenase / D-chiro-inositol 1-dehydrogenase: QDY63_12710.
- Linamarin <=> Acetone cyanohydrin. Linamarin + H2O <=> Acetone cyanohydrin + beta-D-Glucose (R10040, EC 3.2.1.21). Catalysed by beta-glucosidase: bglX.
- (2-Amino-1-hydroxyethyl)phosphonate <=> Glycine. (2-Amino-1-hydroxyethyl)phosphonate + Oxygen <=> Glycine + Orthophosphate (R10722, EC 1.13.11.78). Catalysed by 2-amino-1-hydroxyethylphosphonate dioxygenase (glycine-forming): QDY63_28350.
- L-Rhamnose <=> L-Rhamnono-1,4-lactone. L-Rhamnose + NADP+ <=> L-Rhamnono-1,4-lactone + NADPH + H+ (R10788, EC 1.1.1.377, 1.1.1.378). Catalysed by L-rhamnose 1-dehydrogenase: QDY63_16900.
- (S)-2-Aminobutanoate <=> 2-Oxobutanoate. (S)-2-Aminobutanoate + 2-Oxoglutarate <=> 2-Oxobutanoate + L-Glutamate (R10991, EC 2.6.1.42). Catalysed by branched-chain amino acid aminotransferase: QDY63_12580.
- (S)-2-Aminobutanoate <=> gamma-L-Glutamyl-L-2-aminobutyrate. ATP + L-Glutamate + (S)-2-Aminobutanoate <=> ADP + Orthophosphate + gamma-L-Glutamyl-L-2-aminobutyrate (R10993, EC 6.3.2.2). Catalysed by glutamate---cysteine ligase: gshA.
- gamma-L-Glutamyl-L-2-aminobutyrate <=> Ophthalmate. ATP + gamma-L-Glutamyl-L-2-aminobutyrate + Glycine <=> ADP + Orthophosphate + Ophthalmate (R10994, EC 6.3.2.3). Catalysed by glutathione synthase: gshB.
- L-Rhamnose <=> L-Rhamnono-1,4-lactone. L-Rhamnose + NAD+ <=> L-Rhamnono-1,4-lactone + NADH + H+ (R10995, EC 1.1.1.378). Catalysed by L-rhamnose 1-dehydrogenase: QDY63_16900.
- H. pylori KDO2-lipid IVA <=> Stearoyl-KDO2-lipid IVA. Octadecanoyl-[acyl-carrier protein] + H. pylori KDO2-lipid IVA <=> Stearoyl-KDO2-lipid IVA + Acyl-carrier protein (R12193, EC 2.3.1.-). Catalysed by Kdo2-lipid IVA lauroyltransferase/acyltransferase: QDY63_01405.
- Acyl-[acyl-carrier protein] <=> Acyl phosphate. Acyl-[acyl-carrier protein] + Orthophosphate <=> Acyl phosphate + Acyl-carrier protein (R12240, EC 2.3.1.274). Catalysed by phosphate acyltransferase: plsX (QDY63_21565).
- Daidzin <=> Daidzein. Daidzin + H2O <=> Daidzein + beta-D-Glucose (R13051, EC 3.2.1.21). Catalysed by beta-glucosidase: bglX.
- 2-Aminoethylphosphonate <=> Phosphonoacetaldehyde. 2-Aminoethylphosphonate + Oxygen + H2O <=> Phosphonoacetaldehyde + Ammonia + Hydrogen peroxide (R13389, EC 1.5.3.27). Catalysed by 2-(methylaminoethyl)phosphonate oxidase: QDY63_28355.
- Acyl-[acyl-carrier protein] + Malonyl-[acyl-carrier protein] <=> 3-Oxoacyl-[acyl-carrier protein] + CO2 + Acyl-carrier protein (R02768, EC 2.3.1.179, 2.3.1.41). Catalysed by 3-oxoacyl-[acyl-carrier-protein] synthase I: QDY63_03450, fabB; 3-oxoacyl-[acyl-carrier-protein] synthase II: QDY63_03435, fabF.

Other genes on the map
- ccoN (QDY63_15120): (GenBank) cytochrome-c oxidase, cbb3-type subunit I [K00404; EC 7.1.1.9]
- ccoN (QDY63_20800): (GenBank) cytochrome-c oxidase, cbb3-type subunit I [K00404; EC 7.1.1.9]
- ccoN (QDY63_20820): (GenBank) cytochrome-c oxidase, cbb3-type subunit I [K00404; EC 7.1.1.9]
- ccoO (QDY63_20805): (GenBank) cytochrome-c oxidase, cbb3-type subunit II [K00405]
- ccoO (QDY63_20825): (GenBank) cytochrome-c oxidase, cbb3-type subunit II [K00405]
- ccoP (QDY63_20815): (GenBank) cytochrome-c oxidase, cbb3-type subunit III [K00406]
- ccoP (QDY63_20835): (GenBank) cytochrome-c oxidase, cbb3-type subunit III [K00406]
- QDY63_20810: cbb3-type cytochrome c oxidase subunit 3 [K00407]
- QDY63_20830: CcoQ/FixQ family Cbb3-type cytochrome c oxidase assembly chaperone [K00407]
- petA (QDY63_24860): (GenBank) ubiquinol-cytochrome c reductase iron-sulfur subunit [K00411; EC 7.1.1.8]
- QDY63_24855: cytochrome bc complex cytochrome b subunit [K00412]
- QDY63_24850: cytochrome c1 [K00413]
- QDY63_02270: acyl-CoA desaturase [K00507; EC 1.14.19.1]
- atpB (QDY63_01285): (GenBank) F0F1 ATP synthase subunit [K02108]
- atpE (QDY63_01280): (GenBank) F0F1 ATP synthase subunit [K02110]
- atpA (QDY63_01265): (GenBank) F0F1 ATP synthase subunit alpha [K02111; EC 7.1.2.2, 7.2.2.1]
- atpD (QDY63_01255): (GenBank) F0F1 ATP synthase subunit beta [K02112; EC 7.1.2.2, 7.2.2.1]
- QDY63_01270: F0F1 ATP synthase subunit delta [K02113]
- QDY63_01250: F0F1 ATP synthase subunit epsilon [K02114]
- atpG (QDY63_01260): (GenBank) F0F1 ATP synthase subunit gamma [K02115]
- QDY63_01660: cytochrome c oxidase assembly protein [K02258]
- ctaD (QDY63_01655): (GenBank) cytochrome c oxidase subunit I [K02274; EC 7.1.1.9]
- coxB (QDY63_01650): (GenBank) cytochrome c oxidase subunit II [K02275; EC 7.1.1.9]
- QDY63_01665: cytochrome c oxidase subunit 3 [K02276; EC 7.1.1.9]
- cyoC (QDY63_06230): (GenBank) cytochrome o ubiquinol oxidase subunit III [K02299]
- cyoD (QDY63_06235): (GenBank) cytochrome o ubiquinol oxidase subunit IV [K02300]
- waaC (QDY63_03650): (GenBank) lipopolysaccharide heptosyltransferase I [K02841; EC 2.4.99.23]
- waaF (QDY63_03645): (GenBank) lipopolysaccharide heptosyltransferase II [K02843; EC 2.4.99.24]
- QDY63_03655: glycosyltransferase family 4 protein [K02844; EC 2.4.1.-]
- rfaP (QDY63_03660): (GenBank) lipopolysaccharide core heptose(I) kinase RfaP [K02848; EC 2.7.1.235]
- QDY63_24400: penicillin-binding protein 2 [K03587; EC 3.4.16.4]
- mtgA (QDY63_28215): (GenBank) monofunctional biosynthetic peptidoglycan transglycosylase [K03814; EC 2.4.99.28]
- QDY63_25265: NAD(P)/FAD-dependent oxidoreductase [K03885; EC 1.6.5.9]
- mrcB (QDY63_05360): (GenBank) penicillin-binding protein 1B [K05365; EC 2.4.99.28, 3.4.16.4]
- QDY63_03360: penicillin-binding protein 1A [K05366; EC 2.4.99.28, 3.4.16.4]
- pbpC (QDY63_04475): (GenBank) peptidoglycan glycosyltransferase PbpC [K05367; EC 2.4.99.28]
- mrdA (QDY63_19170): (GenBank) penicillin-binding protein 2 [K05515; EC 3.4.16.4]
- mrdA (QDY63_25915): (GenBank) penicillin-binding protein 2 [K05515; EC 3.4.16.4]
- QDY63_25895: D-alanyl-D-alanine carboxypeptidase [K07258; EC 3.4.16.4]
- dacB (QDY63_06170): (GenBank) D-alanyl-D-alanine carboxypeptidase/D-alanyl-D-alanine-endopeptidase [K07259; EC 3.4.16.4, 3.4.21.-]
- dacB (QDY63_21010): (GenBank) D-alanyl-D-alanine carboxypeptidase/D-alanyl-D-alanine-endopeptidase [K07259; EC 3.4.16.4, 3.4.21.-]
- QDY63_06370: cytochrome c family protein [K08738]
- QDY63_08360: cache domain-containing protein [K08738]
- QDY63_16930: c-type cytochrome [K08738]
- QDY63_18895: SidA/IucD/PvdA family monooxygenase [K10531; EC 1.14.13.195, 1.14.13.196]
- QDY63_22355: AGE family epimerase/isomerase [K18479; EC 5.3.1.31]
- QDY63_28320: haloacid dehalogenase-like hydrolase [K21830; EC 3.1.3.75]
- QDY63_14260: SCP2 sterol-binding domain-containing protein [K24843]
- QDY63_28450: fumarylacetoacetate hydrolase family protein [K29029; EC 5.3.2.2]

Modules complete in this genome
- Valine/isoleucine biosynthesis, pyruvate => valine / 2-oxobutanoate => isoleucine (M00019)
- Serine biosynthesis, glycerate-3P => serine (M00020)
- Cysteine biosynthesis, serine => cysteine (M00021)
- Shikimate pathway, phosphoenolpyruvate + erythrose-4P => chorismate (M00022)
- Tryptophan biosynthesis, chorismate => tryptophan (M00023)
- Phenylalanine biosynthesis, chorismate => phenylpyruvate => phenylalanine (M00024)
- Riboflavin biosynthesis, plants and bacteria, GTP => riboflavin/FMN/FAD (M00125)
- Tetrahydrofolate biosynthesis, GTP => THF (M00126)
- Histidine biosynthesis, PRPP => histidine (M00026)
- Ornithine biosynthesis, glutamate => ornithine (M00028)
- Methionine degradation (M00035)
- Pyrimidine degradation, uracil => beta-alanine, thymine => 3-aminoisobutanoate (M00046)
- De novo purine biosynthesis, PRPP + glutamine => IMP (M00048)
- Adenine ribonucleotide biosynthesis, IMP => ADP,ATP (M00049)
- Guanine ribonucleotide biosynthesis, IMP => GDP,GTP (M00050)
- Pyrimidine ribonucleotide biosynthesis, UMP => UDP/UTP,CDP/CTP (M00052)
- Cytochrome c oxidase, cbb3-type (M00156)
- Deoxyribonucleotide biosynthesis, ADP/GDP/CDP/UDP => dATP/dGTP/dCTP/dUTP (M00053)
- Leucine degradation, leucine => acetoacetate + acetyl-CoA (M00036)
- Tyrosine biosynthesis, chorismate => arogenate => tyrosine (M00040)
- beta-Oxidation, acyl-CoA synthesis (M00086)
- CMP-KDO biosynthesis, ribulose-5P => CMP-KDO (M00063)
- Tyrosine degradation, tyrosine => homogentisate (M00044)
- Histidine degradation, histidine => N-formiminoglutamate => glutamate (M00045)
- NADH:quinone oxidoreductase, prokaryotes (M00144)
- Succinate dehydrogenase, prokaryotes (M00149)
- Citrate cycle, first carbon oxidation, oxaloacetate => 2-oxoglutarate (M00010)
- Citrate cycle, second carbon oxidation, 2-oxoglutarate => oxaloacetate (M00011)
- Glycolysis, core module involving three-carbon compounds (M00002)
- Gluconeogenesis, oxaloacetate => fructose-6P (M00003)
- Pentose phosphate pathway (Pentose phosphate cycle) (M00004)
- PRPP biosynthesis, ribose-5P => PRPP (M00005)
- Pentose phosphate pathway, oxidative phase, glucose-6P => ribulose-5P (M00006)
- NAD biosynthesis, aspartate => quinolinate => NAD (M00115)
- Ubiquinone biosynthesis, prokaryotes, chorismate (+ polyprenyl-PP) => ubiquinol (M00117)
- Glutathione biosynthesis, glutamate => glutathione (M00118)
- Pentose phosphate pathway, non-oxidative phase, fructose-6P => ribose-5P (M00007)
- Entner-Doudoroff pathway, glucose-6P => glyceraldehyde-3P + pyruvate (M00008)
- Citrate cycle (TCA cycle, Krebs cycle) (M00009)
- Proline biosynthesis, glutamate => proline (M00015)
- Lysine biosynthesis, succinyl-DAP pathway, aspartate => lysine (M00016)
- Threonine biosynthesis, aspartate => homoserine => threonine (M00018)
- Coenzyme A biosynthesis, pantothenate => CoA (M00120)
- Heme biosynthesis, plants and bacteria, glutamate => heme (M00121)
- Cobalamin biosynthesis, cobyrinate a,c-diamide => cobalamin (M00122)
- Biotin biosynthesis, pimeloyl-ACP/CoA => biotin (M00123)
- Pyridoxal phosphate biosynthesis, erythrose-4P => pyridoxal-P (M00124)
- Assimilatory sulfate reduction, sulfate => H2S (M00176)
- Denitrification, nitrate => nitrogen (M00529)
- Homoprotocatechuate degradation, homoprotocatechuate => 2-oxohept-3-enedioate (M00533)
- Cytochrome bc1 complex respiratory unit (M00151)
- Cytochrome c oxidase, prokaryotes (M00155)
- UDP-Glc biosynthesis, Glc => UDP-Glc (M00549)
- Galactonate degradation, De Ley-Doudoroff pathway, galactonate => glycerate-3P (M00552)
- Betaine biosynthesis, choline => betaine (M00555)
- Glycine cleavage system (M00621)
- Cytochrome o ubiquinol oxidase (M00417)
- Assimilatory nitrate reduction, nitrate => ammonia (M00531)
- Benzoate degradation, benzoate => catechol / methylbenzoate => methylcatechol (M00551)
- Anthranilate degradation, anthranilate => catechol (M00637)
- Catechol ortho-cleavage, catechol => 3-oxoadipate (M00568)
- Isoleucine biosynthesis, threonine => 2-oxobutanoate => isoleucine (M00570)
- F-type ATPase, prokaryotes and chloroplasts (M00157)
- Leucine biosynthesis, 2-oxoisovalerate => 2-oxoisocaproate (M00432)
- Fatty acid biosynthesis, initiation (M00082)
- Fatty acid biosynthesis, elongation (M00083)
- Pyruvate oxidation, pyruvate => acetyl-CoA (M00307)
- beta-Oxidation (M00087)
- Phosphatidylethanolamine (PE) biosynthesis, PA => PS => PE (M00093)
- Arginine biosynthesis, ornithine => arginine (M00844)
- Siroheme biosynthesis, glutamyl-tRNA => siroheme (M00846)
- dTDP-L-Rha biosynthesis, Glc-1P => dTDP-L-Rha (M00793)
- Arginine succinyltransferase pathway, arginine => glutamate (M00879)
- Lipoic acid biosynthesis, plants and bacteria, octanoyl-ACP => dihydrolipoyl-E2/H (M00881)
- Molybdenum cofactor biosynthesis, GTP => molybdenum cofactor (M00880)
- Pyrimidine deoxyribonucleotide biosynthesis, UDP => dTTP (M00938)
- Betaine degradation, bacteria, betaine => pyruvate (M00975)
- Hydroxyproline degradation, trans-4-hydroxy-L-proline => 2-oxoglutarate (M00948)
- Proline degradation, proline => glutamate (M00970)
- Lysine degradation, bacteria, L-lysine => glutarate => succinate/acetyl-CoA (M00957)
- Guanine ribonucleotide degradation, GMP => Urate (M00959)
- UDP-GlcNAc biosynthesis, prokaryotes, Fru-6P => UDP-GlcNAc (M00909)
- Adenine ribonucleotide degradation, AMP => Urate (M00958)
- Ubiquinone biosynthesis, O2-independent, prokaryotes, chorismate (+ polyprenyl-PP) => ubiquinol (M00989)
- UDP-MurNAc biosynthesis, Fru-6P => UDP-MurNAc (M00995)
- PreQ1 biosynthesis, GTP => 7-Aminomethyl-7-deazaguanine (M00988)
- UDP-QuiNAc biosynthesis, UDP-GlcNAc => UDP-QuiNAc (M01009)
- UDP-ManNAcA biosynthesis, UDP-GlcNAc => UDP-ManNAcA (M01014)
- UDP-MurNAc biosynthesis, anhMurNAc => UDP-MurNAc (M00996)
- Methylcitrate cycle (M00982)
